AGORA2 Bacillus amyloliquefaciens DSM7: CoA synthesis
Organism: Bacillus amyloliquefaciens DSM7
12 reactions and 12 genes.

1. acyl-carrier protein synthase, EC 2.7.8.7
   apoprotein + CoA -> acyl carrier protein + H+ + adenosine 3,5-bismonophosphate(4-)  (cytosol)
   Genes: g.2986.peg.3418

2. ATP:Pantothenate 4-Phosphotransferase, EC 2.7.1.33
   ATP + pantetheine <-> ADP + H+ + Pantetheine 4-phosphate  (cytosol)
   Genes: 692420.6.2447_7.peg or 692420.6.74_9.peg

3. Phosphopantetheine Adenylyltransferase (Ec 2.7.7.3)
   ATP + H+ + Pantetheine 4-phosphate -> Dephospho-CoA + Diphosphate  (cytosol)
   Genes: 692420.6.1699_15.peg

4. Dephospho Coenzyme A Kinase, EC 2.7.1.24
   ATP + Dephospho-CoA -> ADP + CoA + H+  (cytosol)
   Genes: 692420.6.2911_12.peg

5. 2 dehydropantoate formaldehyde lyase 3 methyl 2 oxobutanoate forming
   2-Dehydropantoate <-> 3-methyl-2-oxobutanoate + formaldehyde  (cytosol)
   Genes: g.2986.peg.3435

6. 3-methyl-2-oxobutanoate hydroxymethyltransferase, EC 2.1.2.11
   3-methyl-2-oxobutanoate + H2O + 5,10-Methylenetetrahydrofolate -> 2-Dehydropantoate + 5,6,7,8-Tetrahydrofolate  (cytosol)
   Genes: 692420.6.2308.peg

7. 2-dehydropantoate 2-reductase, EC 1.1.1.169
   2-Dehydropantoate + H+ + NADPH -> NADP+ + (R)-Pantoate  (cytosol)
   Genes: 692420.6.1637.peg or 692420.6.1708.peg

8. pantothenate synthase, EC 6.3.2.1
   beta-alanine + ATP + (R)-Pantoate -> AMP + H+ + (R)-Pantothenate + Diphosphate  (cytosol)
   Genes: 692420.6.2307.peg

9. Pantothenate Kinase, EC 2.7.1.33
   ATP + (R)-Pantothenate -> D-4-Phosphopantothenate + ADP + H+  (cytosol)
   Genes: 692420.6.2447_7.peg or 692420.6.74_9.peg

10. Phosphopantothenate-Cysteine Ligase, EC 6.3.2.-, 6.3.2.5
   D-4-Phosphopantothenate + ATP + L-cysteine -> N-((R)-4-Phosphopantothenoyl)-L-cysteine + AMP + H+ + Diphosphate  (cytosol)
   Genes: 692420.6.peg.1768

11. Phosphopantothenoylcysteine Decarboxylase, EC 4.1.1.36
   N-((R)-4-Phosphopantothenoyl)-L-cysteine + H+ -> CO2 + Pantetheine 4-phosphate  (cytosol)
   Genes: 692420.6.1768.peg

12. (R)-4-Phosphopantothenate:L-Cysteine Ligase Ec:6.3.2.5
   D-4-Phosphopantothenate + CTP + L-cysteine -> N-((R)-4-Phosphopantothenoyl)-L-cysteine + CMP + H+ + Diphosphate  (cytosol)
   Genes: 692420.6.1768.peg

Genes: g.2986.peg.3435, g.2986.peg.3418, 692420.6.2911_12.peg, 692420.6.1637.peg, 692420.6.1708.peg, 692420.6.2308.peg, 692420.6.2307.peg, 692420.6.2447_7.peg, 692420.6.74_9.peg, 692420.6.1768.peg, 692420.6.peg.1768, 692420.6.1699_15.peg